# Cardiolipin Biosynthesis CL(14:0/i-15:0/i-15:0/20:0) (SMP0634369)

Organism: Rattus norvegicus
Category: Metabolite Pathway / Metabolic
Propagated by homology from SMP0203463

## Description
Cardiolipin (CL) is an important component of the inner mitochondrial membrane where it constitutes about 20% of the total lipid composition. It is essential for the optimal function of numerous enzymes that are involved in mitochondrial energy metabolism (Wikipedia). Cardiolipin biosynthesis occurs mainly in the mitochondria, but there also exists an alternative synthesis route for CDP-diacylglycerol that takes place in the endoplasmic reticulum. This second route may supplement this pathway. All membrane-localized enzymes are coloured dark green in the image. First, dihydroxyacetone phosphate (or glycerone phosphate) from glycolysis is used by the cytosolic enzyme glycerol-3-phosphate dehydrogenase [NAD(+)] to synthesize sn-glycerol 3-phosphate. Second, the mitochondrial outer membrane enzyme glycerol-3-phosphate acyltransferase esterifies an acyl-group to the sn-1 position of sn-glycerol 3-phosphate to form 1-acyl-sn-glycerol 3-phosphate (lysophosphatidic acid or LPA). Third, the enzyme 1-acyl-sn-glycerol-3-phosphate acyltransferase converts LPA into phosphatidic acid (PA or 1,2-diacyl-sn-glycerol 3-phosphate) by esterifying an acyl-group to the sn-2 position of the glycerol backbone. PA is then transferred to the inner mitochondrial membrane to continue cardiolipin synthesis. Fourth, magnesium-dependent phosphatidate cytidylyltransferase catalyzes the conversion of PA into CDP-diacylglycerol. Fifth, CDP-diacylglycerol--glycerol-3-phosphate 3-phosphatidyltransferase synthesizes phosphatidylglycerophosphate (PGP). Sixth, phosphatidylglycerophosphatase and protein-tyrosine phosphatase dephosphorylates PGP to form phosphatidylglycerol (PG). Last, cardiolipin synthase catalyzes the synthesis of cardiolipin by transferring a phosphatidyl group from a second CDP-diacylglycerol to PG. It requires a divalent metal cation cofactor.

## References
PMID 15057822, PMID 22673903, PMID 15489334, PMID 15632090